Phosphatidylethanolamine Biosynthesis PE(20:5(5Z,8Z,11Z,14Z,17Z)/20:4(8Z,11Z,14Z,17Z)) (SMP0015624, PW016496)

Organism: Homo sapiens
Category: Metabolite Pathway / Metabolic

Summary
Phosphatidylethanolamines (PE) are a class of phospholipids that incorporate a phosphoric acid headgroup into a diacylglycerol backbone. They are the second most abundant phospholipid in eukaryotic cell membranes, and contrary to phosphatidylcholine, it is concentrated with phosphatidylserine in the cell membrane's inner leaflet. In Homo sapiens, there exist two phosphatidylethanolamine biosynthesis pathways. In the visualization, all enzymes that are dark green in colour are membrane-localized. The first pathway synthesizes phosphatidylethanolamine from ethanolamine via the Kennedy pathway. First, the cytosol-localized enzyme choline/ethanolamine kinase catalyzes the conversion of choline into phosphocholine. Second, choline-phosphate cytidylyltransferase, localized to the endoplasmic reticulum membrane, catalyzes the conversion of phosphocholine to CDP-choline. Last, choline/ethanolaminephosphotransferase catalyzes phosphatidylcholine biosynthesis from CDP-choline. It requires either magnesium or manganese ions as cofactors. Phosphatidylethanolamine is also synthesized from phosphatidylserine at the mitochondrial inner membrane by phosphatidylserine decarboxylase. Phosphatidylserine, itself, is synthesized using a base-exchange reaction with phosphatidylcholine. This reaction is catalyzed by phosphatidylserine synthase which is located in the endoplasmic reticulum membrane.

Steps
1. L-Serine + PC(20:5(5Z,8Z,11Z,14Z,17Z)/20:4(8Z,11Z,14Z,17Z)) => PS(20:5(5Z,8Z,11Z,14Z,17Z)/20:4(8Z,11Z,14Z,17Z)) + Choline; catalyst: Phosphatidylserine synthase 1 (PTDSS1); EC 2.7.8.-
2. PS(20:5(5Z,8Z,11Z,14Z,17Z)/20:4(8Z,11Z,14Z,17Z)) => Carbon dioxide + PE(20:5(5Z,8Z,11Z,14Z,17Z)/20:4(8Z,11Z,14Z,17Z)); catalyst: Phosphatidylserine decarboxylase proenzyme (PISD)
3. Ethanolamine + Adenosine triphosphate => Adenosine diphosphate + Hydrogen Ion + O-Phosphoethanolamine; catalyst: Choline kinase alpha (CHKA); EC 2.7.1.82
4. Cytidine triphosphate + O-Phosphoethanolamine => CDP-Ethanolamine + Pyrophosphate; catalyst: Ethanolamine-phosphate cytidylyltransferase (PCYT2); EC 2.7.7.14
5. CDP-Ethanolamine + DG(20:5(5Z,8Z,11Z,14Z,17Z)/20:4(8Z,11Z,14Z,17Z)/0:0) => Cytidine monophosphate + PE(20:5(5Z,8Z,11Z,14Z,17Z)/20:4(8Z,11Z,14Z,17Z)); catalyst: Choline/ethanolaminephosphotransferase 1 (CEPT1)

Linked pathways
Phosphatidylcholine Biosynthesis via PC(20:5(5Z,8Z,11Z,14Z,17Z)/20:4(8Z,11Z,14Z,17Z))

Proteins
Phosphatidylserine synthase 1 (PTDSS1, P48651); Phosphatidylserine decarboxylase proenzyme (PISD, Q9UG56); Ethanolamine-phosphate cytidylyltransferase (PCYT2, Q99447); Choline/ethanolaminephosphotransferase 1 (CEPT1, Q9Y6K0); Choline kinase alpha (CHKA, P35790)

Metabolites
Adenosine diphosphate; Adenosine triphosphate; CDP-Ethanolamine; Carbon dioxide; Choline; Cytidine monophosphate; Cytidine triphosphate; DG(20:5(5Z,8Z,11Z,14Z,17Z)/20:4(8Z,11Z,14Z,17Z)/0:0); Ethanolamine; Hydrogen Ion; L-Serine; O-Phosphoethanolamine; PC(20:5(5Z,8Z,11Z,14Z,17Z)/20:4(8Z,11Z,14Z,17Z)); PE(20:5(5Z,8Z,11Z,14Z,17Z)/20:4(8Z,11Z,14Z,17Z)); PS(20:5(5Z,8Z,11Z,14Z,17Z)/20:4(8Z,11Z,14Z,17Z)); Pyrophosphate

References
PMID 22791820, PMID 10893425, PMID 19915674, PMID 1618328, PMID 16554811, PMID 15489334, PMID 9083101, PMID 14702039